SRR9220240.asm1 (Gibbons-Lab/2021_microbiome_course_data): Heavy Metal Tolerance
Organism: an organism or community that the file does not name
6 reactions and 3 genes.
The model file names no subsystems; reactions are grouped by the subsystem or pathway that their identifiers have in BiGG, VMH, KEGG or MetaCyc, so a group may be only a fragment of its pathway.

1. Arsenite transporter via proton antiport  periplasm (ASO3t2pp)
   Arsenite [cytosol] + H+ [periplasm] -> Arsenite [periplasm] + H+ [cytosol]
   Genes: k141_929_27

2. Cadmium  Cd2  transport out via proton antiport  cytosolexternal (CD2t5)
   Cadmium [cytosol] + H+ [periplasm] -> Cadmium [extracellular space] + H+ [cytosol]
   Genes: k141_1649_13

3. Cadmium  Cd2  transport out via proton antiport  periplasmexternal (CD2t6)
   Cadmium [periplasm] + H+ [periplasm] -> Cadmium [extracellular space] + H+ [cytosol]
   Genes: k141_1649_13

4. Copper  Cu2  transport out via proton antiport  periplasm (CU2t4pp)
   Copper [cytosol] + H+ [periplasm] + Potassium [periplasm] -> Copper [periplasm] + H+ [cytosol] + Potassium [cytosol]
   Genes: k141_494_106

5. Zinc  Zn2  transport out via proton antiport  cytosolexternal (ZN2t5)
   H+ [periplasm] + Zinc [cytosol] -> H+ [cytosol] + Zinc [extracellular space]
   Genes: k141_1649_13

6. Zinc  Zn2  transport out via proton antiport  periplasmexternal (ZN2t6)
   H+ [periplasm] + Zinc [periplasm] -> H+ [cytosol] + Zinc [extracellular space]
   Genes: k141_1649_13